Transport, extracellular in Bacillus cereus NC7401 (part 2 of 2)
Subsystem of AGORA2 Bacillus cereus NC7401, a genome-scale metabolic model of Bacillus cereus NC7401, version 2.01. It holds 205 reactions and 248 genes.

reaction | equation | compartment | EC | gene rule | PMID
Glycyl-L-glutamate transport via ABC system | ATP [cytosol] + Glycyl-L-glutamate [extracellular space] + H2O [cytosol] -> ADP [cytosol] + Glycyl-L-glutamate [cytosol] + H+ [cytosol] + phosphate [cytosol] | several | - | (BCN_RS01105 or BCN_RS06260 or BCN_RS01305) or (BCN_RS01095 or BCN_RS11855 or BCN_RS11290 or BCN_RS01295 or BCN_RS05855 or BCN_RS06250 or BCN_RS04420) or (BCN_RS03565 or BCN_RS01300 or BCN_RS01100 or BCN_RS06255) or (BCN_RS09350 or BCN_RS03545 or BCN_RS09190 or BCN_RS17220 or BCN_RS01285 or BCN_RS04685 or BCN_RS13955 or BCN_RS17210 or BCN_RS13785 or BCN_RS01280 or BCN_RS01125 or BCN_RS06270 or BCN_RS06240 or BCN_RS10115 or BCN_RS17215 or BCN_RS01130 or BCN_RS01110) | -
Transport of Glycylleucine by the Apical Pept1 Amino Acid Transporters | Glycylleucine [extracellular space] + H+ [extracellular space] -> Glycylleucine [cytosol] + H+ [cytosol] | several | - | (BCN_RS01105 or BCN_RS01305 or BCN_RS06260) or (BCN_RS01095 or BCN_RS11855 or BCN_RS01295 or BCN_RS11290 or BCN_RS04420 or BCN_RS06250 or BCN_RS05855) or (BCN_RS03565 or BCN_RS06255 or BCN_RS01300 or BCN_RS01100) or (BCN_RS01285 or BCN_RS13955 or BCN_RS04685 or BCN_RS17210 or BCN_RS13785 or BCN_RS09190 or BCN_RS09350 or BCN_RS03545 or BCN_RS17220 or BCN_RS17215 or BCN_RS10115 or BCN_RS01110 or BCN_RS01130 or BCN_RS01280 or BCN_RS06270 or BCN_RS01125 or BCN_RS06240) | -
Glycyl-L-methionine transport via ABC system | ATP [cytosol] + Glycyl-L-methionine [extracellular space] + H2O [cytosol] -> ADP [cytosol] + Glycyl-L-methionine [cytosol] + H+ [cytosol] + phosphate [cytosol] | several | - | (BCN_RS01105 or BCN_RS01305 or BCN_RS06260) or (BCN_RS06250 or BCN_RS04420 or BCN_RS05855 or BCN_RS01295 or BCN_RS11290 or BCN_RS11855 or BCN_RS01095) or (BCN_RS01100 or BCN_RS01300 or BCN_RS06255 or BCN_RS03565) or (BCN_RS06240 or BCN_RS06270 or BCN_RS01125 or BCN_RS01280 or BCN_RS17215 or BCN_RS10115 or BCN_RS01110 or BCN_RS01130 or BCN_RS09190 or BCN_RS09350 or BCN_RS03545 or BCN_RS17220 or BCN_RS17210 or BCN_RS13785 or BCN_RS01285 or BCN_RS13955 or BCN_RS04685) | -
Glycyl-L-phenylalanine transport via ABC system | ATP [cytosol] + Glycylphenylalanine [extracellular space] + H2O [cytosol] -> ADP [cytosol] + Glycylphenylalanine [cytosol] + H+ [cytosol] + phosphate [cytosol] | several | - | (BCN_RS01305 or BCN_RS06260 or BCN_RS01105) or (BCN_RS01095 or BCN_RS11855 or BCN_RS01295 or BCN_RS11290 or BCN_RS06250 or BCN_RS04420 or BCN_RS05855) or (BCN_RS06255 or BCN_RS01100 or BCN_RS01300 or BCN_RS03565) or (BCN_RS04685 or BCN_RS13955 or BCN_RS01285 or BCN_RS13785 or BCN_RS17210 or BCN_RS17220 or BCN_RS09350 or BCN_RS03545 or BCN_RS09190 or BCN_RS01130 or BCN_RS01110 or BCN_RS10115 or BCN_RS17215 or BCN_RS01280 or BCN_RS06270 or BCN_RS01125 or BCN_RS06240) | -
Glycyl-L-proline transport via ABC system | ATP [cytosol] + Glycylproline [extracellular space] + H2O [cytosol] -> ADP [cytosol] + Glycylproline [cytosol] + H+ [cytosol] + phosphate [cytosol] | several | - | (BCN_RS01105 or BCN_RS06260 or BCN_RS01305) or (BCN_RS01095 or BCN_RS11855 or BCN_RS11290 or BCN_RS01295 or BCN_RS05855 or BCN_RS04420 or BCN_RS06250) or (BCN_RS01100 or BCN_RS01300 or BCN_RS06255 or BCN_RS03565) or (BCN_RS17215 or BCN_RS10115 or BCN_RS01110 or BCN_RS01130 or BCN_RS01125 or BCN_RS06270 or BCN_RS06240 or BCN_RS01280 or BCN_RS13785 or BCN_RS17210 or BCN_RS01285 or BCN_RS13955 or BCN_RS04685 or BCN_RS09190 or BCN_RS03545 or BCN_RS09350 or BCN_RS17220) | -
Glycyl-L-tyrosine transport via ABC system | ATP [cytosol] + Glycyl-L-tyrosine [extracellular space] + H2O [cytosol] -> ADP [cytosol] + Glycyl-L-tyrosine [cytosol] + H+ [cytosol] + phosphate [cytosol] | several | - | (BCN_RS06260 or BCN_RS01305 or BCN_RS01105) or (BCN_RS11855 or BCN_RS01095 or BCN_RS05855 or BCN_RS06250 or BCN_RS04420 or BCN_RS11290 or BCN_RS01295) or (BCN_RS01100 or BCN_RS01300 or BCN_RS06255 or BCN_RS03565) or (BCN_RS01110 or BCN_RS01130 or BCN_RS17215 or BCN_RS10115 or BCN_RS01280 or BCN_RS06270 or BCN_RS06240 or BCN_RS01125 or BCN_RS13955 or BCN_RS04685 or BCN_RS01285 or BCN_RS17210 or BCN_RS13785 or BCN_RS17220 or BCN_RS09190 or BCN_RS09350 or BCN_RS03545) | -
Glycine Reversible Transport via Proton Symport | Glycine [extracellular space] + H+ [extracellular space] <-> Glycine [cytosol] + H+ [cytosol] | several | - | 334406.4.643_7.peg | -
H2O Transport via Diffusion | H2O [extracellular space] <-> H2O [cytosol] | several | - | - | -
h2s transport (diffusion) | Hydrogen sulfide [extracellular space] <-> Hydrogen sulfide [cytosol] | several | - | - | -
Heme transport via ABC system | ATP [cytosol] + H2O [cytosol] + Protoheme [extracellular space] -> ADP [cytosol] + H+ [cytosol] + Protoheme [cytosol] + phosphate [cytosol] | several | 3.6.3.41 | - | -
hexanesulfonate transport via ABC system | ATP [cytosol] + H2O [cytosol] + hexanesulfonate [extracellular space] -> ADP [cytosol] + H+ [cytosol] + hexanesulfonate [cytosol] + phosphate [cytosol] | several | - | BCN_RS14125 and BCN_RS14120 and BCN_RS14115 | -
Mercury (Hg+2) ABC transporter | ATP [cytosol] + H2O [cytosol] + Hg2+ [cytosol] -> ADP [cytosol] + H+ [cytosol] + Hg2+ [extracellular space] + phosphate [cytosol] | several | - | BCN_RS18050 or BCN_RS02545 | -
L-histidine reversible transport via proton symport | H+ [extracellular space] + L-histidine [extracellular space] <-> H+ [cytosol] + L-histidine [cytosol] | several | - | - | -
Hypoxanthine transport irreversible | Hypoxanthine [extracellular space] -> Hypoxanthine [cytosol] | several | - | BCN_RS04155 or BCN_RS03730 | -
L-isoleucine transport via ABC system | ATP [cytosol] + H2O [cytosol] + L-isoleucine [extracellular space] -> ADP [cytosol] + H+ [cytosol] + L-isoleucine [cytosol] + phosphate [cytosol] | several | - | 334406.4.1798_22.peg or 334406.4.1799_25.peg or 334406.4.1800_24.peg or 334406.4.1801_23.peg or 334406.4.1802_26.peg | -
L-isoleucine reversible transport via proton symport | H+ [extracellular space] + L-isoleucine [extracellular space] <-> H+ [cytosol] + L-isoleucine [cytosol] | several | - | BCN_RS03710 or BCN_RS04425 or BCN_RS09495 or BCN_RS22435 or BCN_RS07525 or BCN_RS10220 | -
Transport of L-Isoleucine  via Sodium Symport | L-isoleucine [extracellular space] + Sodium [extracellular space] -> L-isoleucine [cytosol] + Sodium [cytosol] | several | - | 334406.4.1384_27.peg or 334406.4.1783_27.peg or 334406.4.1930_27.peg or 334406.4.4401_27.peg or 334406.4.640_27.peg or 334406.4.641_28.peg or 334406.4.761_27.peg | -
Inosine Transport in via Proton Symport, Reversible | H+ [extracellular space] + Inosine [extracellular space] <-> H+ [cytosol] + Inosine [cytosol] | several | - | BCN_RS25975 | -
isethionate transport via ABC system | ATP [cytosol] + H2O [cytosol] + Isethionic acid [extracellular space] -> ADP [cytosol] + H+ [cytosol] + Isethionic acid [cytosol] + phosphate [cytosol] | several | - | BCN_RS14125 and BCN_RS14120 and BCN_RS14115 | -
Isoniazid permease | Isoniazid [extracellular space] <-> Isoniazid [cytosol] | several | - | - | -
L-cysteate transport via ABC system | L-cysteate(1-) [extracellular space] + ATP [cytosol] + H2O [cytosol] -> L-cysteate(1-) [cytosol] + ADP [cytosol] + H+ [cytosol] + phosphate [cytosol] | several | - | BCN_RS14115 and BCN_RS14125 and BCN_RS14120 | -
L-leucine transport via ABC system | ATP [cytosol] + H2O [cytosol] + L-leucine [extracellular space] -> ADP [cytosol] + H+ [cytosol] + L-leucine [cytosol] + phosphate [cytosol] | several | - | 334406.4.1798_22.peg or 334406.4.1799_25.peg or 334406.4.1800_24.peg or 334406.4.1801_23.peg or 334406.4.1802_26.peg | -
L-leucine reversible transport via proton symport | H+ [extracellular space] + L-leucine [extracellular space] <-> H+ [cytosol] + L-leucine [cytosol] | several | - | BCN_RS04425 or BCN_RS03710 or BCN_RS22435 or BCN_RS07525 or BCN_RS09495 or BCN_RS10220 | -
Transport of L-Leucine via Sodium Symport | L-leucine [extracellular space] + Sodium [extracellular space] -> L-leucine [cytosol] + Sodium [cytosol] | several | - | 334406.4.1384_27.peg or 334406.4.1783_27.peg or 334406.4.1930_27.peg or 334406.4.4401_27.peg or 334406.4.640_27.peg or 334406.4.641_28.peg or 334406.4.761_27.peg | -
L-lysine transport out via proton antiport (cytoplasm to extracellular) | H+ [extracellular space] + L-lysine [cytosol] -> H+ [cytosol] + L-lysine [extracellular space] | several | - | BCN_RS08305 or BCN_RS09835 or BCN_RS12080 | -
L-Lactate Reversible Transport via Proton Symport | H+ [extracellular space] + L-lactate [extracellular space] <-> H+ [cytosol] + L-lactate [cytosol] | several | - | WP_001099317.1 or BCN_RS25940 or BCN_RS06550 or WP_000109105.1 or BCN_RS03320 | -
maltohexaose transport via ABC system | ATP [cytosol] + H2O [cytosol] + Maltohexaose [extracellular space] -> ADP [cytosol] + H+ [cytosol] + Maltohexaose [cytosol] + phosphate [cytosol] | several | - | BCN_RS19775 or BCN_RS19770 or BCN_RS19795 or BCN_RS19780 | -
Maltotriose transport via ABC system | ATP [cytosol] + H2O [cytosol] + maltotriose [extracellular space] -> ADP [cytosol] + H+ [cytosol] + maltotriose [cytosol] + phosphate [cytosol] | several | 3.6.3 | BCN_RS19775 and BCN_RS19795 and BCN_RS19770 and BCN_RS19780 | -
maltose transport via ABC system | ATP [cytosol] + H2O [cytosol] + Maltose [extracellular space] -> ADP [cytosol] + H+ [cytosol] + Maltose [cytosol] + phosphate [cytosol] | several | 3.6.3.19 | BCN_RS19795 or BCN_RS09900 or (BCN_RS19775 and BCN_RS19770 and BCN_RS19780) | -
maltose transport via PEP:Pyr PTS | Maltose [extracellular space] + Phosphoenolpyruvate [cytosol] -> Maltose 6-phosphate [cytosol] + Pyruvate [cytosol] | several | - | BCN_RS19975 and unknown gene and BCN_RS02290 and BCN_RS02290 | -
Malate transport via proton symport (2 H) | 2 H+ [extracellular space] + L-malate [extracellular space] -> 2 H+ [cytosol] + L-malate [cytosol] | several | - | BCN_RS17225 | -
D-mannose transport via PEP:Pyr PTS | D-Mannose [extracellular space] + Phosphoenolpyruvate [cytosol] -> D-Mannose 6-phosphate [cytosol] + Pyruvate [cytosol] | several | - | BCN_RS19975 and unknown genes | -
Methanol Diffusion | methanol [extracellular space] <-> methanol [cytosol] | several | - | - | -
L-methionyl-L-alanine transport via ABC system | ATP [cytosol] + H2O [cytosol] + L-methionyl-L-alanine [extracellular space] -> ADP [cytosol] + H+ [cytosol] + L-methionyl-L-alanine [cytosol] + phosphate [cytosol] | several | - | (BCN_RS01305 or BCN_RS06260 or BCN_RS01105) or (BCN_RS11290 or BCN_RS01295 or BCN_RS05855 or BCN_RS04420 or BCN_RS06250 or BCN_RS01095 or BCN_RS11855) or (BCN_RS06255 or BCN_RS01300 or BCN_RS01100 or BCN_RS03565) or (BCN_RS01125 or BCN_RS06270 or BCN_RS06240 or BCN_RS01280 or BCN_RS17215 or BCN_RS10115 or BCN_RS01110 or BCN_RS01130 or BCN_RS09190 or BCN_RS03545 or BCN_RS09350 or BCN_RS17220 or BCN_RS13785 or BCN_RS17210 or BCN_RS01285 or BCN_RS13955 or BCN_RS04685) | -
D-methionine transport via ABC system | ATP [cytosol] + H2O [cytosol] + D-Methionine [extracellular space] -> ADP [cytosol] + H+ [cytosol] + D-Methionine [cytosol] + phosphate [cytosol] | several | - | (BCN_RS24665 or BCN_RS01865 or BCN_RS01035) and unknown gene and (WP_000721591.1 or WP_000722401.1 or BCN_RS24660 or WP_000735091.1 or BCN_RS01045 or BCN_RS24655 or BCN_RS01870) | -
L-methionine S-oxide transport via ABC system | ATP [cytosol] + H2O [cytosol] + L-Methionine Sulfoxide [extracellular space] -> ADP [cytosol] + H+ [cytosol] + L-Methionine Sulfoxide [cytosol] + phosphate [cytosol] | several | - | unknown gene and (BCN_RS01035 or BCN_RS01865 or BCN_RS24665) and (WP_000721591.1 or BCN_RS24655 or BCN_RS01870 or WP_000722401.1 or BCN_RS01045 or WP_000735091.1 or BCN_RS24660) | -
L-methionine R-oxide transport via ABC system | ATP [cytosol] + H2O [cytosol] + L-methionine-R-sulfoxide [extracellular space] -> ADP [cytosol] + H+ [cytosol] + L-methionine-R-sulfoxide [cytosol] + phosphate [cytosol] | several | - | (BCN_RS24665 or BCN_RS01865 or BCN_RS01035) and unknown gene and (BCN_RS24655 or BCN_RS01870 or WP_000722401.1 or BCN_RS24660 or WP_000735091.1 or BCN_RS01045 or WP_000721591.1) | -
L-methionine transport via ABC system | ATP [cytosol] + H2O [cytosol] + L-methionine [extracellular space] -> ADP [cytosol] + H+ [cytosol] + L-methionine [cytosol] + phosphate [cytosol] | several | - | 334406.4.164_24.peg or 334406.4.165_23.peg or 334406.4.166_25.peg or 334406.4.2468_26.peg or 334406.4.2469_27.peg or 334406.4.2470_28.peg or 334406.4.287_23.peg or 334406.4.289_25.peg or 334406.4.4820_25.peg or 334406.4.4821_25.peg or 334406.4.4822_24.peg | -
L-methionine reversible transport via proton symport | H+ [extracellular space] + L-methionine [extracellular space] <-> H+ [cytosol] + L-methionine [cytosol] | several | - | 334406.4.1377.peg | -
Menaquinone Secretion/ Uptake (Menaquinone 8) | Menaquinone 8 [cytosol] <-> Menaquinone 8 [extracellular space] | several | - | - | -
mannitol transport via PEP:Pyr PTS | D-Mannitol [extracellular space] + Phosphoenolpyruvate [cytosol] -> D-Mannitol 1-phosphate [cytosol] + Pyruvate [cytosol] | several | - | unknown genes and BCN_RS19975 | -
manganese transport in via proton symport | H+ [extracellular space] + Mn2+ [extracellular space] -> H+ [cytosol] + Mn2+ [cytosol] | several | - | BCN_RS09375 | -
molybdate transport via ABC system | ATP [cytosol] + H2O [cytosol] + Molybdate [extracellular space] -> ADP [cytosol] + H+ [cytosol] + Molybdate [cytosol] + phosphate [cytosol] | several | 3.6.3.29 | BCN_RS01170 | -
MOPS transport via ABC system | ATP [cytosol] + H2O [cytosol] + 3-(n-Morpholino)Propanesulfonic Acid [extracellular space] -> ADP [cytosol] + H+ [cytosol] + 3-(n-Morpholino)Propanesulfonic Acid [cytosol] + phosphate [cytosol] | several | - | BCN_RS14115 and BCN_RS14125 and BCN_RS14120 | -
Menaquinone 7 secretion | Menaquinone 7 [cytosol] -> Menaquinone 7 [extracellular space] | several | - | - | -
methanesulfonate transport via ABC system (periplasm) | ATP [cytosol] + H2O [cytosol] + methanesulfonate [extracellular space] -> ADP [cytosol] + H+ [cytosol] + methanesulfonate [cytosol] + phosphate [cytosol] | several | - | BCN_RS14115 and BCN_RS14125 and BCN_RS14120 | -
Uptake of Nicotinic Acid | Nicotinate [extracellular space] -> Nicotinate [cytosol] | several | - | 334406.4.5285.peg | -
Sodium Proton Antiporter (H:Na Is 1:1) | H+ [extracellular space] + Sodium [cytosol] <-> H+ [cytosol] + Sodium [extracellular space] | several | - | (BCN_RS22395 or BCN_RS25010) or BCN_RS04505 or (BCN_RS03755 or BCN_RS23420) or ((BCN_RS02105 or WP_000253715.1 or WP_000843974.1 or WP_000711544.1) and (BCN_RS03755 or BCN_RS23420)) | -
Transport of Ammonium ion | Ammonium [extracellular space] <-> Ammonium [cytosol] | several | 3.2.1.18 | - | -
NMN permease | NMN [extracellular space] -> NMN [cytosol] | several | - | 334406.4.186_8.peg | -
nitrate transport in via proton symport | H+ [extracellular space] + Nitrate [extracellular space] -> H+ [cytosol] + Nitrate [cytosol] | several | - | BCN_RS10835 | -
nitrate transport in via nitrite antiport | Nitrite [cytosol] + Nitrate [extracellular space] -> Nitrite [extracellular space] + Nitrate [cytosol] | several | - | 334406.4.2052_9.peg | -
O2 transport in via diffusion | O2 [extracellular space] -> O2 [cytosol] | several | - | - | -
Orotate Transporter | H+ [extracellular space] + Orotate [extracellular space] -> H+ [cytosol] + Orotate [cytosol] | several | - | - | -
Oxalate secretion by diffusion | oxalate(2-) [cytosol] -> oxalate(2-) [extracellular space] | several | - | - | -
Lead (Pb+2) ABC transporter | ATP [cytosol] + H2O [cytosol] + Lead [cytosol] -> ADP [cytosol] + H+ [cytosol] + Lead [extracellular space] + phosphate [cytosol] | several | - | BCN_RS18050 or BCN_RS02545 | -
pimelate transport via diffusion, reversible | Pimelate [extracellular space] <-> Pimelate [cytosol] | several | - | - | -
phosphate transport via ABC system | ATP [cytosol] + H2O [cytosol] + phosphate [extracellular space] -> ADP [cytosol] + H+ [cytosol] + 2 phosphate [cytosol] | several | 3.6.3.27 | (BCN_RS03855 or BCN_RS21105) and (BCN_RS03850 or BCN_RS21110) and (BCN_RS03845 or BCN_RS21115) and BCN_RS21100 | -
PIt6b irreversible | H+ [extracellular space] + phosphate [extracellular space] -> H+ [cytosol] + phosphate [cytosol] | several | - | BCN_RS07585 | -
PIt7ir | 3 Sodium [extracellular space] + phosphate [extracellular space] -> 3 Sodium [cytosol] + phosphate [cytosol] | several | - | BCN_RS04340 | -
Pantothenate sodium symporter | Sodium [extracellular space] + (R)-Pantothenate [extracellular space] -> Sodium [cytosol] + (R)-Pantothenate [cytosol] | several | - | 334406.4.1180_1.peg or 334406.4.3313_1.peg or 334406.4.3417.peg | -
Diphosphate export via proton symport | H+ [cytosol] + Diphosphate [cytosol] -> H+ [extracellular space] + Diphosphate [extracellular space] | several | - | BCN_RS07585 | -
Transport of Proline via Pat4 | L-proline [extracellular space] <-> L-proline [cytosol] | several | - | BCN_RS14535 | -
L proline transport in via proton symport | H+ [extracellular space] + L-proline [extracellular space] -> H+ [cytosol] + L-proline [cytosol] | several | - | BCN_RS14535 | -
Na+/Proline-L Symporter | Sodium [extracellular space] + L-proline [extracellular space] -> Sodium [cytosol] + L-proline [cytosol] | several | - | BCN_RS06500 | -
Putrescine-ABC transport | ATP [cytosol] + H2O [cytosol] + Putrescine [extracellular space] -> ADP [cytosol] + H+ [cytosol] + phosphate [cytosol] + Putrescine [cytosol] | several | 3.6.3.31 | unknown genes and BCN_RS06735 and BCN_RS06740 and BCN_RS06745 and BCN_RS06750 and unknown gene | -
riboflavin transport in via proton symport reversible | H+ [extracellular space] + Riboflavin [extracellular space] <-> H+ [cytosol] + Riboflavin [cytosol] | several | - | BCN_RS07725 | -
salicin transport via PEP:Pyr PTS | Phosphoenolpyruvate [cytosol] + Salicin [extracellular space] -> Pyruvate [cytosol] + Salicin 6-phosphate [cytosol] | several | - | unknown genes and BCN_RS19975 and unknown genes | -
D sorbitol transport via PEPPyr PTS | Phosphoenolpyruvate [cytosol] + D-glucitol [extracellular space] -> Pyruvate [cytosol] + D-Sorbitol 6-phosphate [cytosol] | several | - | BCN_RS19975 and unknown genes | -
sulfate transport in via proton symport | H+ [extracellular space] + sulfate [extracellular space] <-> H+ [cytosol] + sulfate [cytosol] | several | - | BCN_RS03530 or BCN_RS04850 | -
sucrose transport via PEP:Pyr PTS | Phosphoenolpyruvate [cytosol] + Sucrose [extracellular space] -> Pyruvate [cytosol] + Sucrose 6-phosphate [cytosol] | several | 2.7.1.69 | BCN_RS04185 and BCN_RS19975 and unknown gene and BCN_RS04185 | -
sulfoacetate transport via ABC system | ATP [cytosol] + H2O [cytosol] + sulfoacetate [extracellular space] -> ADP [cytosol] + H+ [cytosol] + phosphate [cytosol] + sulfoacetate [cytosol] | several | - | BCN_RS14115 and BCN_RS14125 and BCN_RS14120 | -
taurine transport via ABC system | ATP [cytosol] + H2O [cytosol] + Taurine [extracellular space] -> ADP [cytosol] + H+ [cytosol] + phosphate [cytosol] + Taurine [cytosol] | several | 3.6.3.36 | BCN_RS14120 and BCN_RS14125 and BCN_RS14115 | -
Thymidine Transport in via Proton Symport Reversible | H+ [extracellular space] + Thymidine [extracellular space] <-> H+ [cytosol] + Thymidine [cytosol] | several | - | BCN_RS25975 | -
thiamine transport via ABC system | ATP [cytosol] + H2O [cytosol] + Thiamin [extracellular space] -> ADP [cytosol] + H+ [cytosol] + phosphate [cytosol] + Thiamin [cytosol] | several | - | 334406.4.391_24.peg or 334406.4.392_23.peg or 334406.4.393_25.peg or 334406.4.4641_25.peg or 334406.4.4642_24.peg or 334406.4.678_25.peg or 334406.4.679_24.peg or 334406.4.680_23.peg | -
L-threonine reversible transport via proton symport | H+ [extracellular space] + L-threonine [extracellular space] <-> H+ [cytosol] + L-threonine [cytosol] | several | - | - | -
trehalose transport via PEP:Pyr PTS | Phosphoenolpyruvate [cytosol] + Trehalose [extracellular space] -> Pyruvate [cytosol] + alpha,alpha-Trehalose 6-phosphate [cytosol] | several | 2.7.1.69 | unknown gene and BCN_RS03425 and BCN_RS03425 and BCN_RS19975 | -
uracil transport in via proton symport | H+ [extracellular space] + uracil [extracellular space] -> H+ [cytosol] + uracil [cytosol] | several | - | BCN_RS18835 | -
Uridine Transport in via Proton Symport Reversible | H+ [extracellular space] + Uridine [extracellular space] <-> H+ [cytosol] + Uridine [cytosol] | several | - | BCN_RS25975 | -
L-valine transport via ABC system | ATP [cytosol] + H2O [cytosol] + L-valine [extracellular space] -> ADP [cytosol] + H+ [cytosol] + phosphate [cytosol] + L-valine [cytosol] | several | - | 334406.4.1798_22.peg or 334406.4.1799_25.peg or 334406.4.1800_24.peg or 334406.4.1801_23.peg or 334406.4.1802_26.peg | -
L-valine reversible transport via proton symport | H+ [extracellular space] + L-valine [extracellular space] <-> H+ [cytosol] + L-valine [cytosol] | several | - | BCN_RS10220 or BCN_RS07525 or BCN_RS22435 or BCN_RS09495 or BCN_RS03710 or BCN_RS04425 | -
L-Valine Transport in via Sodium Symport | Sodium [extracellular space] + L-valine [extracellular space] -> Sodium [cytosol] + L-valine [cytosol] | several | - | 334406.4.1384_27.peg or 334406.4.1783_27.peg or 334406.4.1930_27.peg or 334406.4.4401_27.peg or 334406.4.640_27.peg or 334406.4.641_28.peg or 334406.4.761_27.peg | -
xanthine transport in via proton symport | H+ [extracellular space] + Xanthine [extracellular space] -> H+ [cytosol] + Xanthine [cytosol] | several | - | 334406.4.1514.peg or 334406.4.5262.peg | -
Major Facilitator (Mfs) Tcdb:2.A.18.6.3 | L-glutamate [extracellular space] + Sodium [extracellular space] -> L-glutamate [cytosol] + Sodium [cytosol] | several | - | BCN_RS07255 or BCN_RS25870 | -
Major Facilitator(MFS) TCDB:2.A.1.14.6 | Chloride [extracellular space] <-> Chloride [cytosol] | several | - | BCN_RS26850 or WP_000182462.1 | -
Major Facilitator (Mfs) Tcdb:2.A.18.8.1 | H+ [extracellular space] + L-serine [extracellular space] -> H+ [cytosol] + L-serine [cytosol] | several | - | BCN_RS03725 or BCN_RS16325 | -
Major Facilitator (Mfs) Tcdb:2.A.1.44.1 | L-serine [extracellular space] <-> L-serine [cytosol] | several | - | 334406.4.3175_11.peg | -
7-Aminoclonazepam transport, reversible, hypothetical reaction | 7-Aminoclonazepam [extracellular space] <-> 7-Aminoclonazepam [cytosol] | several | - | - | -
7-Amino Nitrozepam transport, reversible, hypothetical reaction | 7-Amino Nitrozepam [extracellular space] <-> 7-Amino Nitrozepam [cytosol] | several | - | - | -
Chloramphenicol transport, reversible, hypothetical reaction | Chloramphenicol [extracellular space] <-> Chloramphenicol [cytosol] | several | - | - | -
Clonazepam transport, reversible, hypothetical reaction | Clonazepam [extracellular space] <-> Clonazepam [cytosol] | several | - | - | -
Nitrosochloramphenicol transport, reversible, hypothetical reaction | Nitrosochloramphenicol [extracellular space] <-> Nitrosochloramphenicol [cytosol] | several | - | - | -
Nitrazepam transport, reversible, hypothetical reaction | Nitrazepam, Benzalin, Neozepam [extracellular space] <-> Nitrazepam, Benzalin, Neozepam [cytosol] | several | - | - | -
Copper transport via ABC system | ATP [cytosol] + Cu2+ [extracellular space] + H2O [cytosol] -> ADP [cytosol] + Cu2+ [cytosol] + H+ [cytosol] + phosphate [cytosol] | several | 3.6.3.4 | BCN_RS18050 or BCN_RS02545 or WP_001005289.1 | -
Copper export via ATPase | ATP [cytosol] + Cu2+ [cytosol] + H2O [cytosol] -> ADP [cytosol] + Cu2+ [extracellular space] + H+ [cytosol] + phosphate [cytosol] | several | 3.6.3, 3.6.3.4 | BCN_RS02545 or BCN_RS18050 or WP_001005289.1 | -
magnesium transport via ABC system | ATP [cytosol] + H2O [cytosol] + magnesium [extracellular space] -> ADP [cytosol] + H+ [cytosol] + magnesium [cytosol] + phosphate [cytosol] | several | 3.6.3.2 | - | -
magnesium transport in/out via permease (no H+) | magnesium [cytosol] <-> magnesium [extracellular space] | several | - | (WP_000964970.1 or WP_014297893.1 or WP_000932396.1) or (BCN_RS15135 or BCN_RS10160 or BCN_RS20185 or WP_001998197.1) | -
D-ribose transport out via ABC system | ATP [cytosol] + H2O [cytosol] + D-ribose [cytosol] -> ADP [cytosol] + H+ [cytosol] + phosphate [cytosol] + D-ribose [extracellular space] | several | - | BCN_RS03610 and BCN_RS03595 and (BCN_RS04140 or BCN_RS15295 or BCN_RS03605) and (BCN_RS03600 or BCN_RS15300 or BCN_RS04145) | -
D-ribose transport via ABC system | ATP [cytosol] + H2O [cytosol] + D-ribose [extracellular space] -> ADP [cytosol] + H+ [cytosol] + phosphate [cytosol] + D-ribose [cytosol] | several | 3.6.3.17 | (BCN_RS15300 or BCN_RS03600 or BCN_RS04145) and (BCN_RS03605 or BCN_RS04140 or BCN_RS15295) and BCN_RS03595 and BCN_RS03610 | -
spermidine transport via ABC system | ATP [cytosol] + H2O [cytosol] + Spermidine [extracellular space] -> ADP [cytosol] + H+ [cytosol] + phosphate [cytosol] + Spermidine [cytosol] | several | 3.6.3.31 | BCN_RS06735 and BCN_RS06740 and unknown genes and BCN_RS06745 and BCN_RS06750 | -
spermidine excretion (cytosol to extracellular) | Spermidine [cytosol] -> Spermidine [extracellular space] | several | - | - | -
Succinate transport via diffusion | Succinate [cytosol] <-> Succinate [extracellular space] | several | - | - | -
succinate transport via proton symport (2 H) | 2 H+ [extracellular space] + Succinate [extracellular space] -> 2 H+ [cytosol] + Succinate [cytosol] | several | - | BCN_RS17225 | -